1965593.0 (lanl/friendlyNets): Valine, leucine and isoleucine biosynthesis
Organism: Gordonibacter sp. An232A
12 reactions and 9 genes.
The model file names no subsystems; reactions are grouped by the subsystem or pathway that their identifiers have in BiGG, VMH, KEGG or MetaCyc, so a group may be only a fragment of its pathway.

reaction | equation | compartment | EC | gene rule | PMID
rxn00902_c0: acetyl-CoA:3-methyl-2-oxobutanoate C-acetyltransferase (thioester-hydrolysing, carboxymethyl-forming) | H2O + Acetyl-CoA + 3-Methyl-2-oxobutanoate -> 2-Isopropylmalate + CoA + H+ | cytosol | 2.3.3.13, 4.1.3.12 | WP_114602032.1 | -
rxn02789_c0: 2-Isopropylmalate hydro-lyase | 2-Isopropylmalate <-> H2O + 2-Isopropylmaleate | cytosol | 4.2.1.33 | WP_114601342.1 or WP_114601343.1 or (WP_114601342.1 and WP_114601343.1) | -
rxn02811_c0: 3-Isopropylmalate hydro-lyase | 3-Isopropylmalate <-> 2-Isopropylmaleate + H2O | cytosol | 4.2.1.33 | WP_114601342.1 or WP_114601343.1 or (WP_114601342.1 and WP_114601343.1) | -
rxn03435_c0: (R)-2,3-Dihydroxy-3-methylpentanoate:NADP+ oxidoreductase (isomerizing) | 2,3-Dihydroxy-3-methylvalerate + NADP <-> (R)-3-Hydroxy-3-methyl-2-oxopentanoate + NADPH + H+ | cytosol | 1.1.1.86 | WP_167510332.1 | -
rxn03062_c0: 3-Isopropylmalate:NAD+ oxidoreductase | NAD + 3-Isopropylmalate <-> 2-isopropyl-3-oxosuccinate + NADH + H+ | cytosol | 1.1.1.85 | WP_114601341.1 | -
rxn01208_c0: 2-Oxo-4-methyl-3-carboxypentanoate decarboxylation | H+ + 2-isopropyl-3-oxosuccinate -> CO2 + 4MOP | cytosol | - | - | -
rxn03437_c0: (R)-2,3-Dihydroxy-3-methylpentanoate hydro-lyase | 2,3-Dihydroxy-3-methylvalerate -> H2O + 3MOP | cytosol | 4.2.1.9 | WP_114602024.1 | -
rxn00735_c0: (2R,3S)-3-methylmalate:NAD+ oxidoreductase | 2-Oxobutyrate + NADH + CO2 <-> D-erythro-3-Methylmalate + NAD | cytosol | 1.1.1.85 | WP_114601341.1 | -
rxn03068_c0: (R)-2,3-Dihydroxy-3-methylbutanoate:NADP+ oxidoreductase (isomerizing) | NADP + 2,3-Dihydroxy-isovalerate <-> 2-Oxo-3-hydroxyisovalerate + NADPH + H+ | cytosol | 1.1.1.86 | WP_167510332.1 | -
rxn05109_c0: rxn05109 | H2O + Pyruvate + Acetyl-CoA -> D-Citramalate + CoA + H+ | cytosol | 2.3.1.182 | WP_114601837.1 | -
rxn08043_c0: pyruvate:2-oxobutanoate acetaldehydetransferase (decarboxylating) | Pyruvate + H+ + 2-Oxobutyrate -> 2-Aceto-2-hydroxybutanoate + CO2 | cytosol | 2.2.1.6 | WP_114602025.1 or WP_015538691.1 | -
rxn03436_c0: (S)-2-Aceto-2-hydroxybutanoate:NADP+ oxidoreductase (isomerizing) | 2-Aceto-2-hydroxybutanoate -> (R)-3-Hydroxy-3-methyl-2-oxopentanoate | cytosol | 1.1.1.86, 5.4.99.3 | - | -